One subsystem of blankName (saracardoso/Metabolic_Models), a genome-scale metabolic model of Homo sapiens: 53 reactions and 68 genes.

- CO2 + H2O => carbonate in the extracellular. MAR05407 (EC 4.2.1.1), encoded by CA12 or CA2 or CA9 or CA14 or CA6 or CA1 or NAE1 or CA3 or CA4 or CA7 or CA5B or CA5A or CA8 or CA13. PMID 10938543, 11493685, 12713833, 12747791, 14640555, 17259996, 17504134, 17826101, 7011879, 7672338. Closed in the default model.
- carbonate => H+ + HCO3- in the extracellular. MAR05409, no gene assigned. Closed in the default model.
- CO2 + H2O => H+ + HCO3- in the cytosol. MAR03955 (EC 4.2.1.1), encoded by CA12 or CA2 or CA9 or CA14 or CA6 or CA1 or NAE1 or CA3 or CA4 or CA7 or CA5B or CA5A or CA8 or CA13. Closed in the default model.
- H+ + HCO3- => carbonate in the cytosol. MAR08749, no gene assigned. Closed in the default model.
- 2 H2O2 => 2 H2O + O2 in the peroxisome. MAR03984 (EC 1.11.1.6), encoded by CAT or ABTB2. PMID 12054464, 1657986.
- H2O2 + methanol => formaldehyde + 2 H2O in the cytosol. MAR04201 (EC 1.11.1.6, 1.11.1.7), encoded by PRDX6 or EPX or CAT or PXDN or PXDNL or LPO. PMID 12054464. Closed in the default model.
- methanol + NAD+ => formaldehyde + H+ + NADH in the cytosol. MAR04202 (EC 1.1.1.244), encoded by ADHFE1 or ADH6 or PTGR3 or ADH1A or ADH7 or ADH1B or ADH5 or ADH4 or ADH1C. Closed in the default model.
- NH4+ => H+ + NH3 in the cytosol. MAR05127, no gene assigned. Closed in the default model.
- NH4+ => H+ + NH3 in the extracellular. MAR05128, no gene assigned. Closed in the default model.
- H2O + triphosphate => H+ + Pi + PPi in the cytosol. MAR05363 (EC 3.6.1.25), no gene assigned. PMID 11278456.
- CO2 + H2O => carbonate in the cytosol. MAR05406 (EC 4.2.1.1), encoded by CA12 or CA2 or CA9 or CA14 or CA6 or CA1 or NAE1 or CA3 or CA4 or CA7 or CA5B or CA5A or CA8 or CA13. PMID 10938543, 11493685, 12713833, 12747791, 14640555, 17259996, 17504134, 17826101, 7011879, 7672338. Closed in the default model.
- H2O + PPi => H+ + 2 Pi in the nucleus. MAR07794, encoded by LHPP or PPA2 or PRUNE1 or PPA1.
- H2O + triphosphate => H+ + Pi + PPi in the mitochondria. MAR08617, no gene assigned.
- H+ + HCO3- => carbonate in the mitochondria. MAR08750, no gene assigned. Closed in the default model.
- CO2 + H2O => carbonate in the mitochondria. MAR08751 (EC 4.2.1.1), encoded by CA5B or CA5A. Closed in the default model.
- H2O2 + methanol => formaldehyde + 2 H2O in the lysosome. MAR08752 (EC 1.11.1.7, 1.11.1.8, 1.11.2.2), encoded by MPO or TPO or PRDX6 or EPX or LPO. Closed in the default model.
- H+ + NADPH + ubiquinone => NADP+ + ubiquinol in the cytosol. Thioredoxin (Ubiquinone 10) Reductase (NADPH) (EC 1.8.1.9), encoded by TXNRD1. PMID 12435734, 8577704, 8999974.
- H+ + NADH + ubiquinone => NAD+ + ubiquinol in the cytosol. Thioredoxin (Ubiquinone 10) Reductase (NADH) (EC 1.8.1.9), encoded by TXNRD1. PMID 12435734, 8577704, 8999974.
- 2 ferrocytochrome B5 + 2 H+ + O2 + palmitoyl-CoA => 2 ferricytochrome B5 + 2 H2O + palmitoleoyl-CoA in the cytosol. Steroyl Coenzyme A, Hydrogen-Donor:Oxygen Oxidoreductase Polyunsaturated Fatty Acid Biosynthesis (EC 1.14.19.1), encoded by SCD or SCD5. PMID 15907797, 17530838, 18286258.
- 2 ferrocytochrome B5 + 2 H+ + O2 + stearoyl-CoA => 2 ferricytochrome B5 + 2 H2O + oleoyl-CoA in the cytosol. Steroyl Coenzyme A, Hydrogen-Donor:Oxygen Oxidoreductase Polyunsaturated Fatty Acid Biosynthesis (EC 1.14.19.1), encoded by SCD or SCD5. PMID 15907797, 17530838, 18286258.
- 3 H2O + 6-[(1S,2R)-1,2-dihydroxy-3-triphosphooxypropyl]-7,8-dihydropterin => dihydroneopterin + 2 H+ + 3 Pi in the extracellular. 2-Amino-4-Hydroxy-6- (Erythro-1, 2, 3-Trihydroxypropyl) Dihydropteridine Triphosphate Phosphohydrolase (Alkaline Optimum) (EC 3.1.3.1), encoded by ALPL. PMID 1730777. Closed in the default model.
- H2O + NAD+ + 3,4-dihydroxymandelaldehyde => 2 H+ + NADH + 3,4-dihydroxymandelate in the mitochondria. 3, 4-Dihydroxymandelaldehyde:NAD+ Oxidoreductase Tyrosine Metabolism (EC 1.2.1.5), encoded by ALDH3B1 or ALDH3A1 or ALDH3B2 or ALDH1A3. PMID 10424772, 11958479, 3466164. Closed in the default model.
- H2O + NADP+ + 3,4-dihydroxymandelaldehyde => 2 H+ + NADPH + 3,4-dihydroxymandelate in the mitochondria. 3, 4-Dihydroxymandelaldehyde:NADP+ Oxidoreductase Tyrosine Metabolism (EC 1.2.1.5), encoded by ALDH3B1 or ALDH3A1 or ALDH3B2 or ALDH1A3. PMID 11790142, 12604221. Closed in the default model.
- H2O + NAD+ + 3-methoxy-4-hydroxyphenylacetaldehyde => 2 H+ + NADH + homovanillate in the mitochondria. 3-Methoxy-4-Hydroxyphenylacetaldehyde:NAD+ Oxidoreductase Tyrosine Metabolism (EC 1.2.1.5), encoded by ALDH3B1 or ALDH3A1 or ALDH3B2 or ALDH1A3. PMID 17379813, 18621017. Closed in the default model.
- H2O + NADP+ + 3-methoxy-4-hydroxyphenylacetaldehyde => 2 H+ + NADPH + homovanillate in the mitochondria. 3-Methoxy-4-Hydroxyphenylacetaldehyde:NADP+ Oxidoreductase Tyrosine Metabolism (EC 1.2.1.5), encoded by ALDH3B1 or ALDH3A1 or ALDH3B2 or ALDH1A3. PMID 1898068. Closed in the default model.
- H2O + NAD+ + 3-methoxy-4-hydroxyphenylglycolaldehyde => 2 H+ + NADH + vanillylmandelate in the mitochondria. 3-Methoxy-4-Hydroxyphenylglycolaldehyde:NAD+ Oxidoreductase Tyrosine Metabolism (EC 1.2.1.5), encoded by ALDH3B1 or ALDH3A1 or ALDH3B2 or ALDH1A3. PMID 17379813, 18621017. Closed in the default model.
- H2O + NADP+ + 3-methoxy-4-hydroxyphenylglycolaldehyde => 2 H+ + NADPH + vanillylmandelate in the mitochondria. 3-Methoxy-4-Hydroxyphenylglycolaldehyde:NADP+ Oxidoreductase Tyrosine Metabolism (EC 1.2.1.5), encoded by ALDH3B1 or ALDH3A1 or ALDH3B2 or ALDH1A3. PMID 17379813, 18621017. Closed in the default model.
- 4 H+ + uroporphyrinogen I <=> 4 CO2 + coproporphyrinogen I in the extracellular. Uroporphyrinogen I Carboxy-Lyase (EC 4.1.1.37), encoded by UROD. PMID 17360334.
- cholesterol + (2E)-hexadecenoyl-CoA => cholesterol-ester-palmn + CoA in the endoplasmic reticulum. Sterol O-Acyltransferase (EC 2.3.1.26), encoded by SOAT1 or SOAT2. PMID 2760547, 7822296, 9242919.
- sn-glycerol-3-phosphate + (2E)-hexadecenoyl-CoA => 1-acylglycerol-3P-palmn + CoA in the cytosol. Glycerol-3-Phosphate 1-O-Acyltransferase (EC 2.3.1.15), encoded by GPAT3 or GPAT4. PMID 12573444, 17170135, 17389595. Closed in the default model.
- H2O + GM1 => galactose + GM2 in the extracellular. D-Galactosyl-N-Acetyl-D-Galactosaminyl- (N-Acetylneuraminyl)-D- Galactosyl-D-Glucosylceramide Galactohydrolase (EC 3.2.1.23), encoded by GLB1. PMID 12133002, 4475632, 5810070.
- butyryl-CoA + ubiquinone => crotonyl-CoA + ubiquinol in the mitochondria. Acyl-CoA Oxidase (EC 1.3.3.6), encoded by ACOX3 or ACOX1. PMID 17603022, 1774065, 3597357, 6240978, 7876265.
- gamma-linolenoyl-CoA + 4 H+ + 2 malonyl-CoA + 2 NADPH + 2 O2 => 4 CO2 + 2 CoA + dihomo-gamma-linolenoyl-CoA + 2 H2O + 2 NADP+ in the endoplasmic reticulum. Long-Chain-Acyl Coenzyme A Dehydrogenase (EC 2.3.1.86), no gene assigned. Closed in the default model.
- H+ + H2O2 + thiocyanate => H2O + hypothiocyanite in the extracellular. Dihydrolipoyl Dehydrogenase (EC 1.8.1.4), encoded by LPO. PMID 11013238, 9665099. Closed in the default model.
- H2O + beta-casomorphin <=> isoleucine + beta-casomorphin (1-6) in the extracellular. RE0936E, encoded by ACE2. PMID 10969042, 11815627.
- H2O + neocasomorphin <=> isoleucine + neocasomorphin (1-5) in the extracellular. RE0937E (EC 3.1.6.2), encoded by ACE2. PMID 10969042, 11815627.
- H2O + apelin-13 <=> phenylalanine + apelin-(1-12) in the extracellular. RE0938E, encoded by ACE2. PMID 10969042, 11384769, 11815627.
- 3 H2O2 + 2 Cyanosulfurous Acid Anion => 6 H+ + 2 H2O + 2 sulfite + 2 Cyanate in the extracellular. Peroxidase (EC 1.11.1.7), encoded by LPO. PMID 11013238.
- H2O + 2,3-cyclic-UMP <=> H+ + 3-UMP in the extracellular. 2',3'-Cyclic-Nucleotide 3'-Phosphodiesterase (EC 3.1.4.37), encoded by CNP. PMID 12225906.
- 2 H2O + kinetensin => leucine + phenylalanine + kinetensin 1-7 in the extracellular. Chymase (EC 3.4.21.39), encoded by CMA1. PMID 1800960. Closed in the default model.
- H2O + kinetensin => leucine + kinetensin 1-8 in the extracellular. Carboxypeptidase A (EC 3.4.17.1), encoded by CPA1 or CPA2 or CPA5 or CPA6. PMID 1800960. Closed in the default model.
- H2O + neuromedin N => leucine + neuromedin N(1-4) in the extracellular. Carboxypeptidase A (EC 3.4.17.1), encoded by CPA1 or CPA2 or CPA5 or CPA6. PMID 1309362. Closed in the default model.
- H2O + N-acetyl-seryl-aspartyl-lysyl-proline <=> N-acetyl-seryl-aspartate + lysyl-proline in the extracellular. Peptidyl-Dipeptidase A (EC 3.4.15.1), encoded by ACE2 or ACE. PMID 11244003.
- chloride + H+ + H2O2 => H2O + hypochlorite in the extracellular. Peroxidase (EC 1.11.1.7), encoded by LPO. PMID 10753880. Closed in the default model.
- H+ + nitrite + hypochlorite <=> H2O + nitryl-chloride in the extracellular. Peroxidase (EC 1.11.1.7), encoded by LPO. PMID 9450756.
- H2O + gamma-CEHC-glucuronide <=> H+ + glucuronate + gamma-carboxyethyl-hydroxychroman in the extracellular. Beta-Glucuronidase (EC 3.2.1.31), encoded by KL. PMID 10191290.
- H2O + alpha-CEHC-glucuronide => H+ + glucuronate + 3-carboxy-alpha-chromanol in the extracellular. Beta-Glucuronidase (EC 3.2.1.31), encoded by KL. PMID 10191290, 10690708, 11087858, 11818531. Closed in the default model.
- PAPS + P-Cresol => PAP + P-Cresol Sulfate in the cytosol. P-Cresol Sulfate Formation from P-Cresol, encoded by SULT1A1. PMID 19667173, 22306194.
- H+ + OAA => CO2 + pyruvate in the cytosol. Oxaloacetate Decarboxylase, no gene assigned. Closed in the default model.
- de-Fuc form of PA6 (wo peptide linkage) [cytosol] => de-Fuc form of PA6 (wo peptide linkage) [lysosome]. Transport of De-Fuc Form of Pa6, Lysosomal, no gene assigned. Closed in the default model.
- dADP + H2O + oxidized thioredoxin => ADP + thioredoxin in the mitochondria. 2-Deoxyuridine 5-Diphosphate:Oxidized-Thioredoxin 2-Oxidoreductase (EC 1.17.4.1), encoded by (RRM2B and TXN2 and RRM1 and RRM2) or (RRM2B and TXN and RRM1 and RRM2). PMID 5553404, 5671058.
- NADP+ + thioredoxin => H+ + NADPH + oxidized thioredoxin in the mitochondria. NADPH:Oxidized-Thioredoxin Oxidoreductase (EC 1.8.1.9), encoded by TXNRD2 or TXNRD1. PMID 5553404, 5671058.
- dGDP + H2O + oxidized thioredoxin => GDP + thioredoxin in the mitochondria. 2-Deoxyuridine 5-Diphosphate:Oxidized-Thioredoxin 2-Oxidoreductase (EC 1.17.4.1), encoded by (RRM2B and TXN2 and RRM1 and RRM2) or (RRM2B and TXN and RRM1 and RRM2). PMID 5553404, 5671058.

Genes: CA12, CA2, CA9, CA14, CA6, CA1, NAE1, CA3, CA4, CA7, CA5B, CA5A, CA8, CA13, CAT, ABTB2, PRDX6, EPX, PXDN, PXDNL, LPO, ADHFE1, ADH6, PTGR3, ADH1A, ADH7, ADH1B, ADH5, ADH4, ADH1C, LHPP, PPA2, PRUNE1, PPA1, MPO, TPO, TXNRD1, SCD, SCD5, ALPL, ALDH3B1, ALDH3A1, ALDH3B2, ALDH1A3, UROD, SOAT1, SOAT2, GPAT3, GPAT4, GLB1, RRM2B, TXN2, RRM1, RRM2, TXN, TXNRD2, ACOX3, ACOX1, ACE2, CNP, CMA1, CPA1, CPA2, CPA5, CPA6, ACE, KL, SULT1A1

Subsystem: Miscellaneous